iSynCJ816-mmc12 (knicos/GEM-VIS): Nitrogen metabolism
Organism: Synechocystis sp. PCC 6803
12 reactions and 14 genes.

- ATP + CO2 + Ammonia → ADP + Carbamoyl phosphate + H+ in the cytosol. Carbamate kinase (EC 2.7.2.2), encoded by sll0573.
- 2 Reduced ferredoxin + 2 H+ + Nitrate → 2 Oxidized ferredoxin + H2O + Nitrite in the cytosol. ferredoxin-nitrate reductase (EC 1.7.7.2), encoded by sll1454.
- 6 Reduced ferredoxin + 7 H+ + Nitrite → 6 Oxidized ferredoxin + 2 H2O + Ammonia in the cytosol. Ferredoxin-Nitrite Reductase (EC 1.7.7.1), encoded by slr0898.
- Cyanate + 2 H+ + HCO3 → 2 CO2 + Ammonia in the cytosol. Cyanate aminohydrolase (EC 1.3.1.83), encoded by slr0899.
- 2 Ferrocytochrome c [thylakoidLumen] + 2 H+ [cytosol] + 2 Nitric oxide [cytosol] ⇌ 2 Ferricytochrome c [thylakoidLumen] + H2O [cytosol] + Nitrous oxide [cytosol]. nitric oxide reductase (EC 1.7.2.5), encoded by sll0450.
- 2-Oxoglutarate + L-Glutamine + H+ + NADH → 2 L-Glutamate + NAD+ in the cytosol. glutamate synthase (NADH2) (EC 1.4.1.14), encoded by sll1027 and sll1502.
- ATP + L-Glutamate + Ammonia → ADP + L-Glutamine + Orthophosphate in the cytosol. glutamine synthetase (EC 6.3.1.2), encoded by slr0288 or slr1756.
- L-Glutamine + H2O → L-Glutamate + H+ + Ammonia in the cytosol. glutaminase (EC 3.5.1.2), encoded by slr2079.
- L-Glutamate + H2O + NADP+ ⇌ 2-Oxoglutarate + 2 H+ + NADPH + Ammonia in the cytosol. glutamate dehydrogenase (NADP) (EC 1.4.1.4), encoded by slr0710.
- 2-Oxoglutarate + 2 Reduced ferredoxin + L-Glutamine + 2 H+ → 2 Oxidized ferredoxin + 2 L-Glutamate in the cytosol. L-glutamate ferredoxin oxidoreductase (EC 1.4.7.1), encoded by sll1499.
- L-Aspartate + ATP + L-Glutamine + H2O → AMP + L-Asparagine + L-Glutamate + H+ + Diphosphate in the cytosol. asparagine synthase (glutamine-hydrolysing) (EC 6.3.5.4), no gene assigned.
- L-Asparagine + H2O → L-Aspartate + H+ + Ammonia in the cytosol. L-asparaginase (EC 3.5.1.1), encoded by sll0422 or sll0585.